Primary bile acid biosynthesis in Robinsoniella peoriensis
Subsystem of Robinsoniella_peoriensis_WT_SEED_model (LuisSoares/MMinte), a genome-scale metabolic model of Robinsoniella peoriensis. It holds 6 reactions and 8 genes.
The model file names no subsystems; reactions are grouped by the subsystem or pathway that their identifiers have in BiGG, VMH, KEGG or MetaCyc, so a group may be only a fragment of its pathway.

1. chenodeoxycholoyltaurine amidohydrolase (rxn02796_c0), EC 3.5.1.24, 3.5.1.74
   H2O + Taurochenodeoxycholate <=> Taurine + Chenodiol  (cytosol_0)
   Genes: fig|180332.3.peg.2800 or fig|180332.3.peg.3138 or fig|180332.3.peg.3972 or fig|180332.3.peg.1870 or fig|180332.3.peg.491

2. Taurocholate amidohydrolase (rxn02015_c0), EC 3.5.1.24
   H2O + Taurocholate <=> Taurine + Cholate  (cytosol_0)
   Genes: fig|180332.3.peg.2800 or fig|180332.3.peg.3138 or fig|180332.3.peg.3972 or fig|180332.3.peg.1870 or fig|180332.3.peg.491

3. Glycocholate amidohydrolase (rxn04068_c0), EC 3.5.1.24
   H2O + Glycocholate <=> Glycine + Cholate  (cytosol_0)
   Genes: fig|180332.3.peg.2800 or fig|180332.3.peg.3138 or fig|180332.3.peg.3972 or fig|180332.3.peg.1870 or fig|180332.3.peg.491

4. Glycochenodeoxycholate amidohydrolase (rxn02795_c0), EC 3.5.1.24
   H2O + Glycochenodeoxycholate <=> Glycine + Chenodiol  (cytosol_0)
   Genes: fig|180332.3.peg.2800 or fig|180332.3.peg.3138 or fig|180332.3.peg.3972 or fig|180332.3.peg.1870 or fig|180332.3.peg.491

5. 3alpha 7alpha 12alpha trihydroxy 5beta cholanoyl CoA propanoyl CoA C acyltransferase (rxn02639_c0), EC 2.3.1.176
   Propionyl-CoA + Choloyl-CoA <=> CoA + 3alpha,7alpha,12alpha-Trihydroxy-5beta-24-oxocholestanoyl-CoA  (cytosol_0)
   Genes: fig|180332.3.peg.3550 or fig|180332.3.peg.2583 or fig|180332.3.peg.2072

6. Propanoyl-CoA:acetyl-CoA C-acyltransferase (rxn14138_c0), EC 2.3.1.176
   Propionyl-CoA + Chenodeoxycholoyl-CoA <=> CoA + 3alpha,7alpha-Dihydroxy-5beta-24-oxocholestanoyl-CoA  (cytosol_0)
   Genes: fig|180332.3.peg.3550 or fig|180332.3.peg.2583 or fig|180332.3.peg.2072